Pathway: Biosynthesis of cofactors - Actinomyces radicidentis
KEGG pathway ard01240
Organism: Actinomyces radicidentis (Prokaryotes > Bacteria > Actinomycetota > Actinomyces)
Derived from the reference map by orthology, which does not show that the pathway is active here.
Class: Pathway map

Pyrimidine ribonucleotide biosynthesis, UMP => UDP/UTP,CDP/CTP (module M00052, complete in this genome):
1) UMP <=> UDP. ATP + UMP <=> ADP + UDP (R00158, EC 2.7.4.22). Catalysed by uridylate kinase: pyrH (AXF14_08750).
2) UDP <=> UTP. ATP + UDP <=> ADP + UTP (R00156, EC 2.7.4.6). Catalysed by nucleoside-diphosphate kinase: AXF14_08590.
3) UTP => CTP. ATP + UTP + Ammonia <=> ADP + Orthophosphate + CTP (R00571, EC 6.3.4.2). Catalysed by CTP synthase: AXF14_09560. Alternatively: ATP + UTP + L-Glutamine + H2O <=> ADP + Orthophosphate + CTP + L-Glutamate (R00573, EC 6.3.4.2). Catalysed by CTP synthase: AXF14_09560.
4) CTP <=> CDP. ATP + CDP <=> ADP + CTP (R00570, EC 2.7.4.6). Catalysed by nucleoside-diphosphate kinase: AXF14_08590.

NAD biosynthesis, aspartate => quinolinate => NAD (module M00115, complete in this genome):
1) L-Aspartate => Iminoaspartate. L-Aspartate + Oxygen <=> Iminoaspartate + Hydrogen peroxide (R00481, EC 1.4.3.16). Catalysed by L-aspartate oxidase: AXF14_08005.
2) Iminoaspartate => Quinolinate. Quinolinate + 2 H2O + Orthophosphate <=> Iminoaspartate + Glycerone phosphate (R04292, EC 2.5.1.72). Catalysed by quinolinate synthase: AXF14_08010.
3) Quinolinate => Nicotinate D-ribonucleotide. Nicotinate D-ribonucleotide + Diphosphate + CO2 <=> Quinolinate + 5-Phospho-alpha-D-ribose 1-diphosphate (R03348, EC 2.4.2.19). Catalysed by nicotinate-nucleotide pyrophosphorylase (carboxylating): AXF14_08000.
4) Nicotinate D-ribonucleotide => Deamino-NAD+. ATP + Nicotinate D-ribonucleotide <=> Diphosphate + Deamino-NAD+ (R03005, EC 2.7.7.18). Catalysed by nicotinate-nucleotide adenylyltransferase: AXF14_12275.
5) Deamino-NAD+ => NAD+. ATP + Deamino-NAD+ + L-Glutamine + H2O <=> AMP + Diphosphate + NAD+ + L-Glutamate (R00257, EC 6.3.5.1). Catalysed by NAD+ synthase (glutamine-hydrolysing): nadE (AXF14_03370).

Pantothenate biosynthesis, valine/L-aspartate => pantothenate (module M00119, complete in this genome):
1) L-Valine <=> 3-Methyl-2-oxobutanoic acid. L-Valine + 2-Oxoglutarate <=> 3-Methyl-2-oxobutanoic acid + L-Glutamate (R01214, EC 2.6.1.42). Catalysed by branched-chain amino acid aminotransferase: AXF14_00325.
2) 3-Methyl-2-oxobutanoic acid => 2-Dehydropantoate. 5,10-Methylenetetrahydrofolate + 3-Methyl-2-oxobutanoic acid + H2O <=> Tetrahydrofolate + 2-Dehydropantoate (R01226, EC 2.1.2.11). Catalysed by 3-methyl-2-oxobutanoate hydroxymethyltransferase: AXF14_09935.
3) 2-Dehydropantoate => (R)-Pantoate. (R)-Pantoate + NADP+ <=> 2-Dehydropantoate + NADPH + H+ (R02472, EC 1.1.1.169). Catalysed by 2-dehydropantoate 2-reductase: AXF14_09100.
4) New starting compound: L-Aspartate => beta-Alanine. L-Aspartate <=> beta-Alanine + CO2 (R00489, EC 4.1.1.11). Catalysed by aspartate 1-decarboxylase: AXF14_06805.
5) (R)-Pantoate + beta-Alanine => Pantothenate. ATP + (R)-Pantoate + beta-Alanine <=> AMP + Diphosphate + Pantothenate (R02473, EC 6.3.2.1). Catalysed by pantoate--beta-alanine ligase: AXF14_06800.

Coenzyme A biosynthesis, pantothenate => CoA (module M00120, complete in this genome):
1) Pantothenate => D-4'-Phosphopantothenate. ATP + Pantothenate <=> ADP + D-4'-Phosphopantothenate (R03018, EC 2.7.1.33). Catalysed by type I pantothenate kinase: AXF14_07355.
2) D-4'-Phosphopantothenate => (R)-4'-Phosphopantothenoyl-L-cysteine. CTP + D-4'-Phosphopantothenate + L-Cysteine <=> CMP + Diphosphate + (R)-4'-Phosphopantothenoyl-L-cysteine (R04231, EC 6.3.2.5). Catalysed by phosphopantothenoylcysteine decarboxylase / phosphopantothenate---cysteine ligase: AXF14_10520.
3) (R)-4'-Phosphopantothenoyl-L-cysteine => Pantetheine 4'-phosphate. (R)-4'-Phosphopantothenoyl-L-cysteine <=> Pantetheine 4'-phosphate + CO2 (R03269, EC 4.1.1.36). Catalysed by phosphopantothenoylcysteine decarboxylase / phosphopantothenate---cysteine ligase: AXF14_10520.
4) Pantetheine 4'-phosphate => Dephospho-CoA. ATP + Pantetheine 4'-phosphate <=> Diphosphate + Dephospho-CoA (R03035, EC 2.7.7.3). Catalysed by pantetheine-phosphate adenylyltransferase: AXF14_12430.
5) Dephospho-CoA => CoA. ATP + Dephospho-CoA <=> ADP + CoA (R00130, EC 2.7.1.24). Catalysed by dephospho-CoA kinase: AXF14_11095.

Adenine ribonucleotide biosynthesis, IMP => ADP,ATP (module M00049, complete in this genome):
1) IMP => N6-(1,2-Dicarboxyethyl)-AMP. GTP + IMP + L-Aspartate <=> GDP + Orthophosphate + N6-(1,2-Dicarboxyethyl)-AMP (R01135, EC 6.3.4.4). Catalysed by adenylosuccinate synthase: AXF14_06165.
2) N6-(1,2-Dicarboxyethyl)-AMP => AMP. N6-(1,2-Dicarboxyethyl)-AMP <=> Fumarate + AMP (R01083, EC 4.3.2.2). Catalysed by adenylosuccinate lyase: AXF14_04290.
3) AMP => ADP. ATP + AMP <=> 2 ADP (R00127, EC 2.7.4.3). Catalysed by adenylate kinase: AXF14_07285.
4) ADP => ATP. ATP + NDP <=> ADP + Nucleoside triphosphate (R00331, EC 2.7.4.6). Catalysed by nucleoside-diphosphate kinase: AXF14_08590.

C1-unit interconversion, prokaryotes (module M00140, complete in this genome):
1) Tetrahydrofolate => 5,10-Methylenetetrahydrofolate. 5,10-Methylenetetrahydrofolate + Glycine + H2O <=> Tetrahydrofolate + L-Serine (R00945, EC 2.1.2.1). Catalysed by glycine hydroxymethyltransferase: AXF14_07810.
2) 5,10-Methylenetetrahydrofolate <=> 5,10-Methenyltetrahydrofolate. 5,10-Methylenetetrahydrofolate + NADP+ <=> 5,10-Methenyltetrahydrofolate + NADPH (R01220, EC 1.5.1.5). Catalysed by methylenetetrahydrofolate dehydrogenase (NADP+) / methenyltetrahydrofolate cyclohydrolase: AXF14_07815.
3) 5,10-Methenyltetrahydrofolate <=> 10-Formyltetrahydrofolate. 5,10-Methenyltetrahydrofolate + H2O <=> 10-Formyltetrahydrofolate + H+ (R01655, EC 3.5.4.9). Catalysed by methylenetetrahydrofolate dehydrogenase (NADP+) / methenyltetrahydrofolate cyclohydrolase: AXF14_07815.
4) 10-Formyltetrahydrofolate => Tetrahydrofolate. Tetrahydrofolate + Formate + ATP <=> ADP + Orthophosphate + 10-Formyltetrahydrofolate (R00943, EC 6.3.4.3). Catalysed by formate--tetrahydrofolate ligase: AXF14_12735.

Lipoic acid biosynthesis, plants and bacteria, octanoyl-ACP => dihydrolipoyl-E2/H (module M00881, complete in this genome):
1) Octanoyl-[acp] => [Lipoyl-carrier protein E2]-N6-octanoyl-L-lysine. Octanoyl-[acp] + Lipoyl-carrier protein E2 <=> [Lipoyl-carrier protein E2]-N6-octanoyl-L-lysine + Acyl-carrier protein (R12427, EC 2.3.1.181). Catalysed by lipoyl(octanoyl) transferase: AXF14_09995.
2) [Lipoyl-carrier protein E2]-N6-octanoyl-L-lysine => Enzyme N6-(dihydrolipoyl)lysine. [Lipoyl-carrier protein E2]-N6-octanoyl-L-lysine + [Fe-S] cluster scaffold protein carrying a [4Fe-4S]2+ cluster + 2 S-Adenosyl-L-methionine + 2 Reduced [2Fe-2S] ferredoxin + 8 H+ <=> Enzyme N6-(dihydrolipoyl)lysine + [Fe-S] cluster scaffold protein + 2 Hydrogen sulfide + 4 Fe2+ + 2 L-Methionine + 2 5'-Deoxyadenosine + 2 Oxidized [2Fe-2S] ferredoxin (R12423, EC 2.8.1.8). Catalysed by lipoyl synthase: AXF14_09990.
3) From the substrate of step 1: Octanoyl-[acp] => [Glycine cleavage system H]-N6-octanoyl-L-lysine. Octanoyl-[acp] + Glycine cleavage system H <=> [Glycine cleavage system H]-N6-octanoyl-L-lysine + Acyl-carrier protein (R12428, EC 2.3.1.181). Catalysed by lipoyl(octanoyl) transferase: AXF14_09995.
4) [Glycine cleavage system H]-N6-octanoyl-L-lysine => Dihydrolipoylprotein. [Glycine cleavage system H]-N6-octanoyl-L-lysine + [Fe-S] cluster scaffold protein carrying a [4Fe-4S]2+ cluster + 2 S-Adenosyl-L-methionine + 2 Reduced [2Fe-2S] ferredoxin + 8 H+ <=> Dihydrolipoylprotein + [Fe-S] cluster scaffold protein + 2 Hydrogen sulfide + 4 Fe2+ + 2 L-Methionine + 2 5'-Deoxyadenosine + 2 Oxidized [2Fe-2S] ferredoxin (R12424, EC 2.8.1.8). Catalysed by lipoyl synthase: AXF14_09990.

Menaquinone biosynthesis, chorismate (+ polyprenyl-PP) => menaquinol (module M00116, partly present):
1) Chorismate <=> Isochorismate (R01717, EC 5.4.4.2). Catalysed by menaquinone-specific isochorismate synthase: AXF14_01960.
2) Isochorismate => 2-Succinyl-5-enolpyruvyl-6-hydroxy-3-cyclohexene-1-carboxylate. Isochorismate + 2-Oxoglutarate <=> 2-Succinyl-5-enolpyruvyl-6-hydroxy-3-cyclohexene-1-carboxylate + CO2 (R08165, EC 2.2.1.9). Catalysed by 2-succinyl-5-enolpyruvyl-6-hydroxy-3-cyclohexene-1-carboxylate synthase: AXF14_02030.
3) 2-Succinyl-5-enolpyruvyl-6-hydroxy-3-cyclohexene-1-carboxylate => (1R,6R)-6-Hydroxy-2-succinylcyclohexa-2,4-diene-1-carboxylate. Reaction R08166. No gene is listed for this step.
4) (1R,6R)-6-Hydroxy-2-succinylcyclohexa-2,4-diene-1-carboxylate => 2-Succinylbenzoate. 2-Succinylbenzoate + H2O <=> (1R,6R)-6-Hydroxy-2-succinylcyclohexa-2,4-diene-1-carboxylate (R04031, EC 4.2.1.113). Catalysed by o-succinylbenzoate synthase: AXF14_02035.
5) 2-Succinylbenzoate => 2-Succinylbenzoyl-CoA. ATP + 2-Succinylbenzoate + CoA <=> AMP + Diphosphate + 2-Succinylbenzoyl-CoA (R04030, EC 6.2.1.26). Catalysed by o-succinylbenzoate---CoA ligase: AXF14_02200.
6) 2-Succinylbenzoyl-CoA => 1,4-Dihydroxy-2-naphthoyl-CoA. 2-Succinylbenzoyl-CoA <=> 1,4-Dihydroxy-2-naphthoyl-CoA + H2O (R07263, EC 4.1.3.36). Catalysed by naphthoate synthase: AXF14_02165.
7) 1,4-Dihydroxy-2-naphthoyl-CoA => 1,4-Dihydroxy-2-naphthoate. Reaction R07262. No gene is listed for this step.
8) 1,4-Dihydroxy-2-naphthoate + all-trans-Polyprenyl diphosphate => Demethylmenaquinol. all-trans-Polyprenyl diphosphate + 1,4-Dihydroxy-2-naphthoate <=> Demethylmenaquinol + Diphosphate + CO2 (R10757, EC 2.5.1.74). Catalysed by 1,4-dihydroxy-2-naphthoate polyprenyltransferase: AXF14_02195.
9) Demethylmenaquinol => Menaquinol. Demethylmenaquinol + S-Adenosyl-L-methionine <=> Menaquinol + S-Adenosyl-L-homocysteine (R09736, EC 2.1.1.163). Catalysed by demethylmenaquinone methyltransferase / 2-methoxy-6-polyprenyl-1,4-benzoquinol methylase: AXF14_01955.

Heme biosynthesis, plants and bacteria, glutamate => heme (module M00121, partly present):
1) L-Glutamate => L-Glutamyl-tRNA(Glu). tRNA(Glu) + L-Glutamate + ATP <=> L-Glutamyl-tRNA(Glu) + Diphosphate + AMP (R05578, EC 6.1.1.17). Catalysed by glutamyl-tRNA synthetase: AXF14_12815.
2) L-Glutamyl-tRNA(Glu) => (S)-4-Amino-5-oxopentanoate. Reaction R04109. No gene is listed for this step.
3) (S)-4-Amino-5-oxopentanoate => 5-Aminolevulinate. 5-Aminolevulinate <=> (S)-4-Amino-5-oxopentanoate (R02272, EC 5.4.3.8). Catalysed by glutamate-1-semialdehyde 2,1-aminomutase: AXF14_05385.
4) 5-Aminolevulinate => Porphobilinogen. 2 5-Aminolevulinate <=> Porphobilinogen + 2 H2O (R00036, EC 4.2.1.24). Catalysed by porphobilinogen synthase: AXF14_05390.
5) Porphobilinogen => Hydroxymethylbilane. Reaction R00084. No gene is listed for this step.
6) Hydroxymethylbilane => Uroporphyrinogen III. Hydroxymethylbilane <=> Uroporphyrinogen III + H2O (R03165, EC 4.2.1.75). Catalysed by uroporphyrinogen-III synthase: AXF14_05395.
7) Uroporphyrinogen III => Coproporphyrinogen III. Uroporphyrinogen III <=> Coproporphyrinogen III + 4 CO2 (R03197, EC 4.1.1.37). Catalysed by uroporphyrinogen decarboxylase: AXF14_05410.
8) Coproporphyrinogen III => Protoporphyrinogen IX. Reaction R03220 or R06895. No gene is listed for this step.
9) Protoporphyrinogen IX => Protoporphyrin. Protoporphyrinogen IX + 3 Quinone <=> Protoporphyrin + 3 Hydroquinone (R09489, EC 1.3.5.3). Catalysed by menaquinone-dependent protoporphyrinogen oxidase: AXF14_09435.
10) Protoporphyrin => Heme. Protoporphyrin + Fe2+ <=> Heme + 2 H+ (R00310, EC 4.98.1.1). Catalysed by protoporphyrin/coproporphyrin ferrochelatase: AXF14_05420.

Riboflavin biosynthesis, plants and bacteria, GTP => riboflavin/FMN/FAD (module M00125, partly present):
1) GTP => 2,5-Diamino-6-(5-phospho-D-ribosylamino)pyrimidin-4(3H)-one. GTP + 4 H2O <=> Formate + 2,5-Diamino-6-(5-phospho-D-ribosylamino)pyrimidin-4(3H)-one + 2 Orthophosphate (R00425, EC 3.5.4.25). Catalysed by 3,4-dihydroxy 2-butanone 4-phosphate synthase / GTP cyclohydrolase II: AXF14_12015.
2) 2,5-Diamino-6-(5-phospho-D-ribosylamino)pyrimidin-4(3H)-one => 5-Amino-6-(5'-phosphoribosylamino)uracil. Reaction R03459. No gene is listed for this step.
3) 5-Amino-6-(5'-phosphoribosylamino)uracil => 5-Amino-6-(5'-phospho-D-ribitylamino)uracil. Reaction R03458. No gene is listed for this step.
4) 5-Amino-6-(5'-phospho-D-ribitylamino)uracil => 5-Amino-6-(1-D-ribitylamino)uracil. Reaction R07280. No gene is listed for this step.
5) New starting compound: D-Ribulose 5-phosphate => L-3,4-Dihydroxybutan-2-one 4-phosphate. D-Ribulose 5-phosphate <=> L-3,4-Dihydroxybutan-2-one 4-phosphate + Formate (R07281, EC 4.1.99.12). Catalysed by 3,4-dihydroxy 2-butanone 4-phosphate synthase / GTP cyclohydrolase II: AXF14_12015.
6) 5-Amino-6-(1-D-ribitylamino)uracil + L-3,4-Dihydroxybutan-2-one 4-phosphate => 6,7-Dimethyl-8-(D-ribityl)lumazine. 5-Amino-6-(1-D-ribitylamino)uracil + L-3,4-Dihydroxybutan-2-one 4-phosphate <=> 6,7-Dimethyl-8-(D-ribityl)lumazine + 2 H2O + Orthophosphate (R04457, EC 2.5.1.78). Catalysed by 6,7-dimethyl-8-ribityllumazine synthase: AXF14_12020.
7) 6,7-Dimethyl-8-(D-ribityl)lumazine => Riboflavin. 2 6,7-Dimethyl-8-(D-ribityl)lumazine <=> Riboflavin + 5-Amino-6-(1-D-ribitylamino)uracil (R00066, EC 2.5.1.9). Catalysed by riboflavin synthase: AXF14_12010.
8) Riboflavin => FMN. ATP + Riboflavin <=> ADP + FMN (R00549, EC 2.7.1.26). Catalysed by riboflavin kinase / FMN adenylyltransferase: AXF14_08910.
9) FMN => FAD. ATP + FMN <=> Diphosphate + FAD (R00161, EC 2.7.7.2). Catalysed by riboflavin kinase / FMN adenylyltransferase: AXF14_08910.

De novo pyrimidine biosynthesis, glutamine (+ PRPP) => UMP (module M00051, partly present):
1) L-Glutamine => Carbamoyl phosphate. 2 ATP + L-Glutamine + HCO3- + H2O <=> 2 ADP + Orthophosphate + L-Glutamate + Carbamoyl phosphate (R00575, EC 6.3.5.5). Catalysed by carbamoyl-phosphate synthase large subunit: carB (AXF14_10495); carbamoyl-phosphate synthase small subunit: AXF14_10490.
2) Carbamoyl phosphate => N-Carbamoyl-L-aspartate. Carbamoyl phosphate + L-Aspartate <=> Orthophosphate + N-Carbamoyl-L-aspartate (R01397, EC 2.1.3.2). Catalysed by aspartate carbamoyltransferase catalytic subunit: AXF14_10480.
3) N-Carbamoyl-L-aspartate => (S)-Dihydroorotate. (S)-Dihydroorotate + H2O <=> N-Carbamoyl-L-aspartate (R01993, EC 3.5.2.3). Catalysed by dihydroorotase: AXF14_10485.
4) (S)-Dihydroorotate => Orotate. (S)-Dihydroorotate + Quinone <=> Orotate + Hydroquinone (R01868, EC 1.3.5.2). Catalysed by dihydroorotate dehydrogenase: AXF14_09660.
5) Orotate + 5-Phospho-alpha-D-ribose 1-diphosphate => Orotidine 5'-phosphate. Orotidine 5'-phosphate + Diphosphate <=> Orotate + 5-Phospho-alpha-D-ribose 1-diphosphate (R01870, EC 2.4.2.10). Catalysed by orotate phosphoribosyltransferase: AXF14_06120.
6) Orotidine 5'-phosphate => UMP. Orotidine 5'-phosphate <=> UMP + CO2 (R00965, EC 4.1.1.23). Catalysed by orotidine-5'-phosphate decarboxylase: AXF14_10500.

Molybdenum cofactor biosynthesis, GTP => molybdenum cofactor (module M00880, partly present):
1) GTP => (8S)-3',8-Cyclo-7,8-dihydroguanosine 5'-triphosphate. GTP + S-Adenosyl-L-methionine + Reduced acceptor <=> (8S)-3',8-Cyclo-7,8-dihydroguanosine 5'-triphosphate + 5'-Deoxyadenosine + L-Methionine + Acceptor (R09394, EC 4.1.99.22). Catalysed by GTP 3',8-cyclase: AXF14_01275.
2) (8S)-3',8-Cyclo-7,8-dihydroguanosine 5'-triphosphate => Precursor Z. (8S)-3',8-Cyclo-7,8-dihydroguanosine 5'-triphosphate + H2O <=> Precursor Z + Diphosphate (R11372, EC 4.6.1.17). Catalysed by cyclic pyranopterin monophosphate synthase: AXF14_01295.
3) Precursor Z => Molybdopterin. Precursor Z + 2 Thiocarboxy-[sulfur-carrier protein] <=> Molybdopterin + 2 Sulfur-carrier protein (R09395, EC 2.8.1.12). Catalysed by molybdopterin synthase catalytic subunit: AXF14_01285.
4) Molybdopterin => Adenylated molybdopterin. Reaction R09726. No gene is listed for this step.
5) Adenylated molybdopterin => Molybdoenzyme molybdenum cofactor. Adenylated molybdopterin + Molybdate <=> Molybdoenzyme molybdenum cofactor + AMP + H2O (R09735, EC 2.10.1.1). Catalysed by molybdopterin molybdotransferase: AXF14_03090.

Thiamine biosynthesis, archaea, AIR (+ NAD+) => TMP/TPP (module M00896, partly present):
1) Glycine + NAD+ => ADP-5-ethyl-4-methylthiazole-2-carboxylate. Reaction R12026. No gene is listed for this step.
2) ADP-5-ethyl-4-methylthiazole-2-carboxylate => 2-(2-Carboxy-4-methylthiazol-5-yl)ethyl phosphate. Reaction R10711. No gene is listed for this step.
3) New starting compound: Aminoimidazole ribotide => 4-Amino-2-methyl-5-(phosphooxymethyl)pyrimidine. Reaction R03472. No gene is listed for this step.
4) 4-Amino-2-methyl-5-(phosphooxymethyl)pyrimidine => 4-Amino-5-hydroxymethyl-2-methylpyrimidine diphosphate. ATP + 4-Amino-2-methyl-5-(phosphooxymethyl)pyrimidine <=> ADP + 4-Amino-5-hydroxymethyl-2-methylpyrimidine diphosphate (R04509, EC 2.7.4.7). Catalysed by hydroxymethylpyrimidine/phosphomethylpyrimidine kinase: AXF14_11535.
5) 4-Amino-5-hydroxymethyl-2-methylpyrimidine diphosphate + 2-(2-Carboxy-4-methylthiazol-5-yl)ethyl phosphate => Thiamin monophosphate. 4-Amino-5-hydroxymethyl-2-methylpyrimidine diphosphate + 2-(2-Carboxy-4-methylthiazol-5-yl)ethyl phosphate <=> Thiamin monophosphate + Diphosphate + CO2 (R10712, EC 2.5.1.3). Catalysed by thiamine-phosphate pyrophosphorylase: AXF14_11540.
6) Thiamin monophosphate => Thiamin diphosphate. ATP + Thiamin monophosphate <=> ADP + Thiamin diphosphate (R00617, EC 2.7.4.16). Catalysed by thiamine-monophosphate kinase: AXF14_12510.

Further reactions:
- Uroporphyrinogen III => Precorrin 2. 2 S-Adenosyl-L-methionine + Uroporphyrinogen III <=> 2 S-Adenosyl-L-homocysteine + Precorrin 2 (R03194, EC 2.1.1.107). Catalysed by uroporphyrin-III C-methyltransferase: AXF14_08520.
- Malonyl-[acp] methyl ester => 3-Ketoglutaryl-[acp] methyl ester. Malonyl-[acp] methyl ester + Malonyl-[acyl-carrier protein] <=> 3-Ketoglutaryl-[acp] methyl ester + CO2 + Acyl-carrier protein (R10115, EC 2.3.1.179). Catalysed by 3-oxoacyl-[acyl-carrier-protein] synthase II: AXF14_09760.
- 3-Ketoglutaryl-[acp] methyl ester => 3-Hydroxyglutaryl-[acp] methyl ester. 3-Ketoglutaryl-[acp] methyl ester + NADPH + H+ <=> 3-Hydroxyglutaryl-[acp] methyl ester + NADP+ (R10116, EC 1.1.1.100). Catalysed by 3-oxoacyl-[acyl-carrier protein] reductase: AXF14_00990, AXF14_09290, AXF14_11680.
- Glutaryl-[acp] methyl ester => 3-Ketopimeloyl-[acp] methyl ester. Glutaryl-[acp] methyl ester + Malonyl-[acyl-carrier protein] <=> 3-Ketopimeloyl-[acp] methyl ester + CO2 + Acyl-carrier protein (R10119, EC 2.3.1.179). Catalysed by 3-oxoacyl-[acyl-carrier-protein] synthase II: AXF14_09760.
- 3-Ketopimeloyl-[acp] methyl ester => 3-Hydroxypimeloyl-[acp] methyl ester. 3-Ketopimeloyl-[acp] methyl ester + NADPH + H+ <=> 3-Hydroxypimeloyl-[acp] methyl ester + NADP+ (R10120, EC 1.1.1.100). Catalysed by 3-oxoacyl-[acyl-carrier protein] reductase: AXF14_00990, AXF14_09290, AXF14_11680.
- 2-Methoxy-6-all-trans-polyprenyl-1,4-benzoquinol => 5-Methoxy-2-methyl-3-(all-trans-polyprenyl)benzene-1,4-diol. S-Adenosyl-L-methionine + 2-Methoxy-6-all-trans-polyprenyl-1,4-benzoquinol <=> S-Adenosyl-L-homocysteine + 5-Methoxy-2-methyl-3-(all-trans-polyprenyl)benzene-1,4-diol (R09737, EC 2.1.1.201). Catalysed by demethylmenaquinone methyltransferase / 2-methoxy-6-polyprenyl-1,4-benzoquinol methylase: AXF14_01955.
- Coproporphyrin III => Fe-coproporphyrin III. Fe-coproporphyrin III + 2 H+ <=> Coproporphyrin III + Fe2+ (R11329, EC 4.99.1.9). Catalysed by protoporphyrin/coproporphyrin ferrochelatase: AXF14_05420.
- D-Fructose 6-phosphate => D-Mannose 6-phosphate. D-Mannose 6-phosphate <=> D-Fructose 6-phosphate (R00772, EC 5.3.1.8). Catalysed by mannose-6-phosphate isomerase: AXF14_01530.
- 6-(Hydroxymethyl)-7,8-dihydropterin => Dihydropteroate. 6-(Hydroxymethyl)-7,8-dihydropterin + 4-Aminobenzoate <=> Dihydropteroate + H2O (R03066, EC 2.5.1.15). Catalysed by dihydropteroate synthase: AXF14_06770.
- 6-Hydroxymethyl-7,8-dihydropterin diphosphate => Dihydropteroate. 6-Hydroxymethyl-7,8-dihydropterin diphosphate + 4-Aminobenzoate <=> Diphosphate + Dihydropteroate (R03067, EC 2.5.1.15). Catalysed by dihydropteroate synthase: AXF14_06770.
- Dihydropteroate => Dihydrofolate. ATP + Dihydropteroate + L-Glutamate <=> ADP + Orthophosphate + Dihydrofolate (R02237, EC 6.3.2.12, 6.3.2.17). Catalysed by dihydrofolate synthase / folylpolyglutamate synthase: AXF14_08565.
- Dihydrofolate <=> Tetrahydrofolate. Tetrahydrofolate + NAD+ <=> Dihydrofolate + NADH + H+ (R00936, EC 1.5.1.3). Catalysed by dihydrofolate reductase: AXF14_00475.
- Dihydrofolate <=> Tetrahydrofolate. Tetrahydrofolate + NADP+ <=> Dihydrofolate + NADPH + H+ (R00939, EC 1.5.1.3). Catalysed by dihydrofolate reductase: AXF14_00475.
- D-Glucose 1-phosphate => UDP-glucose. UTP + D-Glucose 1-phosphate <=> Diphosphate + UDP-glucose (R00289, EC 2.7.7.9). Catalysed by UTP--glucose-1-phosphate uridylyltransferase: AXF14_11055.
- UDP-glucose => UDP-glucuronate. UDP-glucose + H2O + 2 NAD+ <=> UDP-glucuronate + 2 NADH + 2 H+ (R00286, EC 1.1.1.22). Catalysed by UDPglucose 6-dehydrogenase: AXF14_00345.
- 2-Oxo-3-hydroxy-4-phosphobutanoate <=> O-Phospho-4-hydroxy-L-threonine. O-Phospho-4-hydroxy-L-threonine + 2-Oxoglutarate <=> 2-Oxo-3-hydroxy-4-phosphobutanoate + L-Glutamate (R05085, EC 2.6.1.52). Catalysed by phosphoserine aminotransferase: AXF14_04800.
- Fe-coproporphyrin III => Heme. Fe-coproporphyrin III + 2 S-Adenosyl-L-methionine <=> Heme + 2 CO2 + 2 5'-Deoxyadenosine + 2 L-Methionine (R12002, EC 1.3.98.6). Catalysed by AdoMet-dependent heme synthase: AXF14_04585.
- D-Ribose 5-phosphate + D-Glyceraldehyde 3-phosphate + L-Glutamine => Pyridoxal phosphate. D-Ribose 5-phosphate + D-Glyceraldehyde 3-phosphate + L-Glutamine <=> Pyridoxal phosphate + L-Glutamate + 3 H2O + Orthophosphate (R10089, EC 4.3.3.6). Catalysed by pyridoxal 5'-phosphate synthase pdxS subunit: AXF14_10145; pyridoxal 5'-phosphate synthase pdxT subunit: AXF14_10150.
- 4-Amino-4-deoxychorismate => 4-Aminobenzoate. 4-Amino-4-deoxychorismate <=> 4-Aminobenzoate + Pyruvate (R05553, EC 4.1.3.38). Catalysed by 4-amino-4-deoxychorismate lyase: AXF14_12695.
- Phylloquinone => Phylloquinol. Phylloquinone + NADH + H+ <=> Phylloquinol + NAD+ (R03816, EC 1.6.5.2). Catalysed by NAD(P)H dehydrogenase (quinone): AXF14_10470.
- GTP => 7,8-Dihydroneopterin 3'-triphosphate. GTP + H2O <=> 7,8-Dihydroneopterin 3'-triphosphate + Formate (R00424, EC 3.5.4.16). Catalysed by GTP cyclohydrolase IA: AXF14_06760.
- 4-Methyl-5-(2-phosphooxyethyl)thiazole + 4-Amino-5-hydroxymethyl-2-methylpyrimidine diphosphate => Thiamin monophosphate. 4-Amino-5-hydroxymethyl-2-methylpyrimidine diphosphate + 4-Methyl-5-(2-phosphooxyethyl)thiazole <=> Diphosphate + Thiamin monophosphate (R03223, EC 2.5.1.3). Catalysed by thiamine-phosphate pyrophosphorylase: AXF14_11540.
- Menaquinone => Menaquinol. Menaquinone + H+ + NADH <=> Menaquinol + NAD+ (R02964, EC 1.6.5.2). Catalysed by NAD(P)H dehydrogenase (quinone): AXF14_10470.
- NAD+ => NADP+. ATP + NAD+ <=> ADP + NADP+ (R00104, EC 2.7.1.23). Catalysed by NAD+ kinase: AXF14_09525.
- Dihydrofolate <=> Folate. Dihydrofolate + NAD+ <=> Folate + NADH + H+ (R02235, EC 1.5.1.3). Catalysed by dihydrofolate reductase: AXF14_00475.
- Folate => Tetrahydrofolate. Tetrahydrofolate + 2 NAD+ <=> Folate + 2 NADH + 2 H+ (R00937, EC 1.5.1.3). Catalysed by dihydrofolate reductase: AXF14_00475.
- Tetrahydrofolate <=> THF-L-glutamate. ATP + Tetrahydrofolate + L-Glutamate <=> ADP + Orthophosphate + THF-L-glutamate (R00942, EC 6.3.2.17). Catalysed by dihydrofolate synthase / folylpolyglutamate synthase: AXF14_08565.
- Folate => Tetrahydrofolate. Tetrahydrofolate + 2 NADP+ <=> Folate + 2 NADPH + 2 H+ (R00940, EC 1.5.1.3). Catalysed by dihydrofolate reductase: AXF14_00475.
- Dihydrofolate <=> Folate. Dihydrofolate + NADP+ <=> Folate + NADPH + H+ (R02236, EC 1.5.1.3). Catalysed by dihydrofolate reductase: AXF14_00475.
- Thiamine => 5-(2-Hydroxyethyl)-4-methylthiazole + 4-Amino-5-hydroxymethyl-2-methylpyrimidine. Thiamine + H2O <=> 4-Amino-5-hydroxymethyl-2-methylpyrimidine + 5-(2-Hydroxyethyl)-4-methylthiazole + H+ (R02133, EC 3.5.99.2). Catalysed by thiaminase (transcriptional activator TenA): AXF14_11530.
- 4-Amino-5-hydroxymethyl-2-methylpyrimidine => 4-Amino-2-methyl-5-(phosphooxymethyl)pyrimidine. ATP + 4-Amino-5-hydroxymethyl-2-methylpyrimidine <=> ADP + 4-Amino-2-methyl-5-(phosphooxymethyl)pyrimidine (R03471, EC 2.7.1.49). Catalysed by hydroxymethylpyrimidine/phosphomethylpyrimidine kinase: AXF14_11535.
- 5-(2-Hydroxyethyl)-4-methylthiazole => 4-Methyl-5-(2-phosphooxyethyl)thiazole. ATP + 5-(2-Hydroxyethyl)-4-methylthiazole <=> ADP + 4-Methyl-5-(2-phosphooxyethyl)thiazole (R04448, EC 2.7.1.50). Catalysed by hydroxyethylthiazole kinase: AXF14_11545.
- Enzyme N6-(dihydrolipoyl)lysine <=> Enzyme N6-(lipoyl)lysine. Enzyme N6-(dihydrolipoyl)lysine + NAD+ <=> Enzyme N6-(lipoyl)lysine + NADH + H+ (R07618, EC 1.8.1.4). Catalysed by dihydrolipoyl dehydrogenase: AXF14_10010.
- Pyridoxal <=> Pyridoxal phosphate. ATP + Pyridoxal <=> ADP + Pyridoxal phosphate (R00174, EC 2.7.1.35). Catalysed by pyridoxine kinase: AXF14_04865.
- L-Methionine => S-Adenosyl-L-methionine. Orthophosphate + Diphosphate + S-Adenosyl-L-methionine <=> ATP + L-Methionine + H2O (R00177, EC 2.5.1.6). Catalysed by S-adenosylmethionine synthetase: AXF14_10530.
- Nicotinamide => Nicotinate. Nicotinamide + H2O <=> Nicotinate + Ammonia (R01268, EC 3.5.1.19). Catalysed by nicotinamidase/pyrazinamidase: AXF14_03045.
- Nicotinate => Nicotinate D-ribonucleotide. Nicotinate D-ribonucleotide + Diphosphate + ADP + Orthophosphate <=> Nicotinate + 5-Phospho-alpha-D-ribose 1-diphosphate + ATP + H2O + H+ (R01724, EC 6.3.4.21). Catalysed by nicotinate phosphoribosyltransferase: AXF14_00105.
- Pyridoxine <=> Pyridoxine phosphate. ATP + Pyridoxine <=> ADP + Pyridoxine phosphate (R01909, EC 2.7.1.35). Catalysed by pyridoxine kinase: AXF14_04865.
- L-Cysteine => [Enzyme]-S-sulfanylcysteine. [Enzyme]-cysteine + L-Cysteine <=> [Enzyme]-S-sulfanylcysteine + L-Alanine (R07460, EC 2.8.1.7). Catalysed by cysteine desulfurase: AXF14_00770.
- 7,8-Dihydrobiopterin => Tetrahydrobiopterin. Tetrahydrobiopterin + NADP+ <=> 7,8-Dihydrobiopterin + NADPH + H+ (R11765, EC 1.5.1.3). Catalysed by dihydrofolate reductase: AXF14_00475.
- THF-polyglutamate <=> THF-polyglutamate. ATP + THF-polyglutamate(n) + L-Glutamate <=> ADP + Orthophosphate + THF-polyglutamate(n+1) (R04241, EC 6.3.2.17). Catalysed by dihydrofolate synthase / folylpolyglutamate synthase: AXF14_08565.

Modules complete in this genome:
- Adenine ribonucleotide biosynthesis, IMP => ADP,ATP (M00049)
- Pyrimidine ribonucleotide biosynthesis, UMP => UDP/UTP,CDP/CTP (M00052)
- C1-unit interconversion, prokaryotes (M00140)
- NAD biosynthesis, aspartate => quinolinate => NAD (M00115)
- Pantothenate biosynthesis, valine/L-aspartate => pantothenate (M00119)
- Coenzyme A biosynthesis, pantothenate => CoA (M00120)
- Lipoic acid biosynthesis, plants and bacteria, octanoyl-ACP => dihydrolipoyl-E2/H (M00881)
- Pyridoxal phosphate biosynthesis, R5P + glyceraldehyde-3P + glutamine => pyridoxal-P (M00916)
